553207.3 (emmamglass/ProbioticsAndWomensHealth): Glucosinolate biosynthesis
Organism: Corynebacterium matruchotii ATCC 14266
6 reactions and 1 gene.
The model file names no subsystems; reactions are grouped by the subsystem or pathway that their identifiers have in BiGG, VMH, KEGG or MetaCyc, so a group may be only a fragment of its pathway.
Identifiers like cmv:CMUST_07190 are KEGG genes, often of other species, which seem to stand in for this genome's matching genes.

- 2-(2'-Methylthio)ethylmalate <=> 3-(2'-Methylthio)ethylmalate in the cytosol. 2-(2'-methylthio)ethylmalate hydroxymutase (EC 5.4.4.-), encoded by cmv:CMUST_07190.
- 2-(7'-Methylthio)heptylmalate <=> 3-(7'-Methylthio)heptylmalate in the cytosol. 2-(3'-methylthio)heptylmalate hydroxymutase (EC 5.4.4.-), encoded by cmv:CMUST_07190.
- 2-(4'-Methylthio)butylmalate <=> 3-(4'-Methylthio)butylmalate in the cytosol. 2-(3'-methylthio)butylmalate hydroxymutase (EC 5.4.4.-), encoded by cmv:CMUST_07190.
- 2-(5'-Methylthio)pentylmalate <=> 3-(5'-Methylthio)pentylmalate in the cytosol. 2-(3'-methylthio)pentylmalate hydroxymutase (EC 5.4.4.-), encoded by cmv:CMUST_07190.
- 2-(6'-Methylthio)hexylmalate <=> 3-(6'-Methylthio)hexylmalate in the cytosol. 2-(3'-methylthio)hexylmalate hydroxymutase (EC 5.4.4.-), encoded by cmv:CMUST_07190.
- 2-(3'-Methylthio)propylmalate <=> 3-(3'-Methylthio)propylmalate in the cytosol. 2-(3'-methylthio)propylmalate hydroxymutase (EC 5.4.4.-), encoded by cmv:CMUST_07190.